Flagellar assembly - Bacillus sp. NSP9.1
KEGG pathway banp02040
Organism: Bacillus sp. NSP9.1 (Prokaryotes > Bacteria > Bacilli > Bacillus)
The steps and any description are KEGG's general ones. This genome's genes are matched to them by orthology.
Only part of this genome's gene assignments is listed here.
Class: Cellular Processes > Cell motility

Genes:
* flhA (M654_011140): flagellar biosynthesis protein FlhA [K02400]
* fliI (M654_011060): flagellum-specific ATP synthase [K02412; EC 7.4.2.8]
* fliM (M654_011100): flagellar motor switch protein FliM [K02416]
* fliP (M654_011120): flagellar biosynthesis protein FliP [K02419]
* rpoD (M654_016045): RNA polymerase primary sigma factor [K03086]
